Fatty acid metabolism - Streptomyces chengbuensis
KEGG pathway sche01212
Organism: Streptomyces chengbuensis (Prokaryotes > Bacteria > Actinomycetota > Streptomyces)
The steps and any description are KEGG's general ones. This genome's genes are matched to them by orthology.
Class: Pathway map

## beta-Oxidation (module M00087, complete in this genome)
Step 1: Palmitoyl-CoA => trans-Hexadec-2-enoyl-CoA. Palmitoyl-CoA + FAD <=> trans-Hexadec-2-enoyl-CoA + FADH2 (R01279, EC 1.3.8.7, 1.3.8.8). Catalysed by acyl-CoA dehydrogenase: QRN89_02035, QRN89_06595; long-chain-acyl-CoA dehydrogenase: QRN89_12385, QRN89_30960.
Step 2: trans-Hexadec-2-enoyl-CoA <=> (S)-3-Hydroxyhexadecanoyl-CoA. (S)-3-Hydroxyhexadecanoyl-CoA <=> trans-Hexadec-2-enoyl-CoA + H2O (R04738, EC 4.2.1.17). Catalysed by enoyl-CoA hydratase: QRN89_24405; 3-hydroxyacyl-CoA dehydrogenase / enoyl-CoA hydratase / 3-hydroxybutyryl-CoA epimerase: QRN89_30970.
Step 3: (S)-3-Hydroxyhexadecanoyl-CoA <=> 3-Oxopalmitoyl-CoA. (S)-3-Hydroxyhexadecanoyl-CoA + NAD+ <=> 3-Oxopalmitoyl-CoA + NADH + H+ (R04737, EC 1.1.1.35). Catalysed by 3-hydroxyacyl-CoA dehydrogenase / enoyl-CoA hydratase / 3-hydroxybutyryl-CoA epimerase: QRN89_30970.
Step 4: 3-Oxopalmitoyl-CoA <=> Tetradecanoyl-CoA + Acetyl-CoA. Tetradecanoyl-CoA + Acetyl-CoA <=> CoA + 3-Oxopalmitoyl-CoA (R03991, EC 2.3.1.16). Catalysed by acetyl-CoA acyltransferase: QRN89_08300, QRN89_10215, QRN89_10350, QRN89_26790.
Step 5: Tetradecanoyl-CoA => trans-Tetradec-2-enoyl-CoA. Tetradecanoyl-CoA + FAD <=> trans-Tetradec-2-enoyl-CoA + FADH2 (R03990, EC 1.3.8.7, 1.3.8.8). Catalysed by acyl-CoA dehydrogenase: QRN89_02035, QRN89_06595; long-chain-acyl-CoA dehydrogenase: QRN89_12385, QRN89_30960.
Step 6: trans-Tetradec-2-enoyl-CoA <=> (S)-3-Hydroxytetradecanoyl-CoA. (S)-3-Hydroxytetradecanoyl-CoA <=> trans-Tetradec-2-enoyl-CoA + H2O (R04740, EC 4.2.1.17). Catalysed by enoyl-CoA hydratase: QRN89_24405; 3-hydroxyacyl-CoA dehydrogenase / enoyl-CoA hydratase / 3-hydroxybutyryl-CoA epimerase: QRN89_30970.
Step 7: (S)-3-Hydroxytetradecanoyl-CoA <=> 3-Oxotetradecanoyl-CoA. (S)-3-Hydroxytetradecanoyl-CoA + NAD+ <=> 3-Oxotetradecanoyl-CoA + NADH (R04739, EC 1.1.1.35). Catalysed by 3-hydroxyacyl-CoA dehydrogenase / enoyl-CoA hydratase / 3-hydroxybutyryl-CoA epimerase: QRN89_30970.
Step 8: 3-Oxotetradecanoyl-CoA <=> Lauroyl-CoA + Acetyl-CoA. Lauroyl-CoA + Acetyl-CoA <=> CoA + 3-Oxotetradecanoyl-CoA (R03858, EC 2.3.1.16). Catalysed by acetyl-CoA acyltransferase: QRN89_08300, QRN89_10215, QRN89_10350, QRN89_26790.
Step 9: Lauroyl-CoA => 2-trans-Dodecenoyl-CoA. Lauroyl-CoA + FAD <=> 2-trans-Dodecenoyl-CoA + FADH2 (R03857, EC 1.3.8.7, 1.3.8.8). Catalysed by acyl-CoA dehydrogenase: QRN89_02035, QRN89_06595; long-chain-acyl-CoA dehydrogenase: QRN89_12385, QRN89_30960.
Step 10: 2-trans-Dodecenoyl-CoA <=> (S)-3-Hydroxydodecanoyl-CoA. (S)-3-Hydroxydodecanoyl-CoA <=> 2-trans-Dodecenoyl-CoA + H2O (R04170, EC 4.2.1.17). Catalysed by enoyl-CoA hydratase: QRN89_24405; 3-hydroxyacyl-CoA dehydrogenase / enoyl-CoA hydratase / 3-hydroxybutyryl-CoA epimerase: QRN89_30970.
Step 11: (S)-3-Hydroxydodecanoyl-CoA <=> 3-Oxododecanoyl-CoA. (S)-3-Hydroxydodecanoyl-CoA + NAD+ <=> 3-Oxododecanoyl-CoA + NADH + H+ (R04741, EC 1.1.1.35). Catalysed by 3-hydroxyacyl-CoA dehydrogenase / enoyl-CoA hydratase / 3-hydroxybutyryl-CoA epimerase: QRN89_30970.
Step 12: 3-Oxododecanoyl-CoA <=> Decanoyl-CoA + Acetyl-CoA. Decanoyl-CoA + Acetyl-CoA <=> CoA + 3-Oxododecanoyl-CoA (R04742, EC 2.3.1.16). Catalysed by acetyl-CoA acyltransferase: QRN89_08300, QRN89_10215, QRN89_10350, QRN89_26790.
Step 13: Decanoyl-CoA => trans-Dec-2-enoyl-CoA. Decanoyl-CoA + FAD <=> trans-Dec-2-enoyl-CoA + FADH2 (R04754, EC 1.3.8.7, 1.3.8.8). Catalysed by acyl-CoA dehydrogenase: QRN89_02035, QRN89_06595; long-chain-acyl-CoA dehydrogenase: QRN89_12385, QRN89_30960.
Step 14: trans-Dec-2-enoyl-CoA <=> (S)-Hydroxydecanoyl-CoA. (S)-Hydroxydecanoyl-CoA <=> trans-Dec-2-enoyl-CoA + H2O (R04744, EC 4.2.1.17). Catalysed by enoyl-CoA hydratase: QRN89_24405; 3-hydroxyacyl-CoA dehydrogenase / enoyl-CoA hydratase / 3-hydroxybutyryl-CoA epimerase: QRN89_30970.
Step 15: (S)-Hydroxydecanoyl-CoA <=> 3-Oxodecanoyl-CoA. Reaction R04743. No gene is listed for this step.
Step 16: 3-Oxodecanoyl-CoA <=> Octanoyl-CoA + Acetyl-CoA. Octanoyl-CoA + Acetyl-CoA <=> CoA + 3-Oxodecanoyl-CoA (R03778, EC 2.3.1.16). Catalysed by acetyl-CoA acyltransferase: QRN89_08300, QRN89_10215, QRN89_10350, QRN89_26790.
Step 17: Octanoyl-CoA => trans-Oct-2-enoyl-CoA. Octanoyl-CoA + FAD <=> trans-Oct-2-enoyl-CoA + FADH2 (R03777, EC 1.3.8.7, 1.3.8.8). Catalysed by acyl-CoA dehydrogenase: QRN89_02035, QRN89_06595; long-chain-acyl-CoA dehydrogenase: QRN89_12385, QRN89_30960.
Step 18: trans-Oct-2-enoyl-CoA <=> (S)-3-Hydroxyoctanoyl-CoA. (S)-3-Hydroxyoctanoyl-CoA <=> trans-Oct-2-enoyl-CoA + H2O (R04746, EC 4.2.1.17). Catalysed by enoyl-CoA hydratase: QRN89_24405; 3-hydroxyacyl-CoA dehydrogenase / enoyl-CoA hydratase / 3-hydroxybutyryl-CoA epimerase: QRN89_30970.
Step 19: (S)-3-Hydroxyoctanoyl-CoA <=> 3-Oxooctanoyl-CoA. (S)-3-Hydroxyoctanoyl-CoA + NAD+ <=> 3-Oxooctanoyl-CoA + NADH + H+ (R04745, EC 1.1.1.35). Catalysed by 3-hydroxyacyl-CoA dehydrogenase / enoyl-CoA hydratase / 3-hydroxybutyryl-CoA epimerase: QRN89_30970.
Step 20: 3-Oxooctanoyl-CoA <=> Hexanoyl-CoA + Acetyl-CoA. Hexanoyl-CoA + Acetyl-CoA <=> CoA + 3-Oxooctanoyl-CoA (R04747, EC 2.3.1.16). Catalysed by acetyl-CoA acyltransferase: QRN89_08300, QRN89_10215, QRN89_10350, QRN89_26790.
Step 21: Hexanoyl-CoA => trans-Hex-2-enoyl-CoA. Hexanoyl-CoA + FAD <=> trans-Hex-2-enoyl-CoA + FADH2 (R04751, EC 1.3.8.7, 1.3.8.8). Catalysed by acyl-CoA dehydrogenase: QRN89_02035, QRN89_06595; long-chain-acyl-CoA dehydrogenase: QRN89_12385, QRN89_30960.
Step 22: trans-Hex-2-enoyl-CoA <=> (S)-Hydroxyhexanoyl-CoA. (S)-Hydroxyhexanoyl-CoA <=> trans-Hex-2-enoyl-CoA + H2O (R04749, EC 4.2.1.17). Catalysed by enoyl-CoA hydratase: QRN89_24405; 3-hydroxyacyl-CoA dehydrogenase / enoyl-CoA hydratase / 3-hydroxybutyryl-CoA epimerase: QRN89_30970.
Step 23: (S)-Hydroxyhexanoyl-CoA <=> 3-Oxohexanoyl-CoA. (S)-Hydroxyhexanoyl-CoA + NAD+ <=> 3-Oxohexanoyl-CoA + NADH + H+ (R04748, EC 1.1.1.35). Catalysed by 3-hydroxyacyl-CoA dehydrogenase / enoyl-CoA hydratase / 3-hydroxybutyryl-CoA epimerase: QRN89_30970.
Step 24: 3-Oxohexanoyl-CoA <=> Butanoyl-CoA + Acetyl-CoA. Acetyl-CoA + Butanoyl-CoA <=> CoA + 3-Oxohexanoyl-CoA (R01177, EC 2.3.1.16, 2.3.1.9). Catalysed by acetyl-CoA C-acetyltransferase: QRN89_02260, QRN89_13985, QRN89_24035, QRN89_30965; acetyl-CoA acyltransferase: QRN89_08300, QRN89_10215, QRN89_10350, QRN89_26790.
Step 25: Butanoyl-CoA <=> Crotonoyl-CoA. Butanoyl-CoA + FAD <=> FADH2 + Crotonoyl-CoA (R01175, EC 1.3.8.7). Catalysed by acyl-CoA dehydrogenase: QRN89_02035, QRN89_06595.
Step 26: Crotonoyl-CoA <=> (S)-3-Hydroxybutanoyl-CoA. (S)-3-Hydroxybutanoyl-CoA <=> Crotonoyl-CoA + H2O (R03026, EC 4.2.1.17). Catalysed by enoyl-CoA hydratase: QRN89_24405; 3-hydroxyacyl-CoA dehydrogenase / enoyl-CoA hydratase / 3-hydroxybutyryl-CoA epimerase: QRN89_30970.
Step 27: (S)-3-Hydroxybutanoyl-CoA <=> Acetoacetyl-CoA. (S)-3-Hydroxybutanoyl-CoA + NAD+ <=> Acetoacetyl-CoA + NADH + H+ (R01975, EC 1.1.1.35). Catalysed by 3-hydroxyacyl-CoA dehydrogenase / enoyl-CoA hydratase / 3-hydroxybutyryl-CoA epimerase: QRN89_30970.
Step 28: Acetoacetyl-CoA <=> Acetyl-CoA. 2 Acetyl-CoA <=> CoA + Acetoacetyl-CoA (R00238, EC 2.3.1.16, 2.3.1.9). Catalysed by acetyl-CoA C-acetyltransferase: QRN89_02260, QRN89_13985, QRN89_24035, QRN89_30965; acetyl-CoA acyltransferase: QRN89_08300, QRN89_10215, QRN89_10350, QRN89_26790.

## Fatty acid biosynthesis, initiation (module M00082, partly present)
Step 1: Acetyl-CoA => Malonyl-CoA. ATP + Acetyl-CoA + HCO3- <=> ADP + Orthophosphate + Malonyl-CoA (R00742, EC 6.4.1.2). Catalysed by acetyl-CoA/propionyl-CoA/long-chain acyl-CoA carboxylase, biotin carboxylase, biotin carboxyl carrier protein: QRN89_21765.
Step 2: Malonyl-CoA => Malonyl-[acyl-carrier protein]. Malonyl-CoA + Acyl-carrier protein <=> CoA + Malonyl-[acyl-carrier protein] (R01626, EC 2.3.1.39). Catalysed by [acyl-carrier-protein] S-malonyltransferase: QRN89_10865.
Step 3: From the substrate of step 1: Acetyl-CoA => Acetyl-[acyl-carrier protein]. Reaction R01624. No gene is listed for this step.
Step 4: Acetyl-[acyl-carrier protein] + Malonyl-[acyl-carrier protein] => Acetoacetyl-[acp]. Acetyl-[acyl-carrier protein] + Malonyl-[acyl-carrier protein] <=> Acetoacetyl-[acp] + CO2 + Acyl-carrier protein (R04355, EC 2.3.1.179). Catalysed by 3-oxoacyl-[acyl-carrier-protein] synthase II: fabF (QRN89_10880).
Alternative to steps 3-4: Acetyl-CoA + Malonyl-[acyl-carrier protein] => Acetoacetyl-[acp]. Acetyl-CoA + Malonyl-[acyl-carrier protein] <=> Acetoacetyl-[acp] + CoA + CO2 (R10707, EC 2.3.1.180). Catalysed by 3-oxoacyl-[acyl-carrier-protein] synthase III: QRN89_00375, QRN89_00730, QRN89_00735, QRN89_10870, QRN89_14705, QRN89_29020.

## Further reactions
Acetoacetyl-[acp] => (3R)-3-Hydroxybutanoyl-[acyl-carrier protein]. (3R)-3-Hydroxybutanoyl-[acyl-carrier protein] + NADP+ <=> Acetoacetyl-[acp] + NADPH + H+ (R04533, EC 1.1.1.100). Catalysed by 3-oxoacyl-[acyl-carrier protein] reductase: QRN89_04630, fabG (QRN89_04820), fabG (QRN89_07350), QRN89_07450, fabG (QRN89_14695), QRN89_20170, QRN89_25740.
But-2-enoyl-[acyl-carrier protein] => Butyryl-[acp]. Butyryl-[acp] + NADP+ <=> But-2-enoyl-[acyl-carrier protein] + NADPH + H+ (R04430, EC 1.3.1.104). Catalysed by enoyl-[acyl-carrier protein] reductase III: QRN89_14820.
Butyryl-[acp] + Malonyl-[acyl-carrier protein] => 3-Oxohexanoyl-[acp]. Butyryl-[acp] + Malonyl-[acyl-carrier protein] <=> 3-Oxohexanoyl-[acp] + CO2 + Acyl-carrier protein (R04952, EC 2.3.1.179). Catalysed by 3-oxoacyl-[acyl-carrier-protein] synthase II: fabF.
3-Oxohexanoyl-[acp] => (3R)-3-Hydroxyhexanoyl-[acyl-carrier protein]. (3R)-3-Hydroxyhexanoyl-[acyl-carrier protein] + NADP+ <=> 3-Oxohexanoyl-[acp] + NADPH + H+ (R04953, EC 1.1.1.100). Catalysed by 3-oxoacyl-[acyl-carrier protein] reductase: QRN89_04630, fabG, QRN89_07450, QRN89_20170, QRN89_25740.
trans-Hex-2-enoyl-[acp] => Hexanoyl-[acp]. Hexanoyl-[acp] + NADP+ <=> trans-Hex-2-enoyl-[acp] + NADPH + H+ (R04956, EC 1.3.1.104). Catalysed by enoyl-[acyl-carrier protein] reductase III: QRN89_14820.
Hexanoyl-[acp] + Malonyl-[acyl-carrier protein] => 3-Oxooctanoyl-[acp]. Hexanoyl-[acp] + Malonyl-[acyl-carrier protein] <=> 3-Oxooctanoyl-[acp] + CO2 + Acyl-carrier protein (R04957, EC 2.3.1.179). Catalysed by 3-oxoacyl-[acyl-carrier-protein] synthase II: fabF.
3-Oxooctanoyl-[acp] => (3R)-3-Hydroxyoctanoyl-[acyl-carrier protein]. (3R)-3-Hydroxyoctanoyl-[acyl-carrier protein] + NADP+ <=> 3-Oxooctanoyl-[acp] + NADPH + H+ (R04536, EC 1.1.1.100). Catalysed by 3-oxoacyl-[acyl-carrier protein] reductase: QRN89_04630, fabG, QRN89_07450, QRN89_20170, QRN89_25740.
trans-Oct-2-enoyl-[acp] => Octanoyl-[acp]. Octanoyl-[acp] + NADP+ <=> trans-Oct-2-enoyl-[acp] + NADPH + H+ (R04959, EC 1.3.1.104). Catalysed by enoyl-[acyl-carrier protein] reductase III: QRN89_14820.
Octanoyl-[acp] + Malonyl-[acyl-carrier protein] => 3-Oxodecanoyl-[acp]. Octanoyl-[acp] + Malonyl-[acyl-carrier protein] <=> 3-Oxodecanoyl-[acp] + CO2 + Acyl-carrier protein (R04960, EC 2.3.1.179). Catalysed by 3-oxoacyl-[acyl-carrier-protein] synthase II: fabF.
3-Oxodecanoyl-[acp] => (3R)-3-Hydroxydecanoyl-[acyl-carrier protein]. (3R)-3-Hydroxydecanoyl-[acyl-carrier protein] + NADP+ <=> 3-Oxodecanoyl-[acp] + NADPH (R04534, EC 1.1.1.100). Catalysed by 3-oxoacyl-[acyl-carrier protein] reductase: QRN89_04630, fabG, QRN89_07450, QRN89_20170, QRN89_25740.
trans-Dec-2-enoyl-[acp] => Decanoyl-[acp]. Decanoyl-[acp] + NADP+ <=> trans-Dec-2-enoyl-[acp] + NADPH + H+ (R04962, EC 1.3.1.104). Catalysed by enoyl-[acyl-carrier protein] reductase III: QRN89_14820.
Decanoyl-[acp] + Malonyl-[acyl-carrier protein] => 3-Oxododecanoyl-[acp]. Decanoyl-[acp] + Malonyl-[acyl-carrier protein] <=> 3-Oxododecanoyl-[acp] + CO2 + Acyl-carrier protein (R04963, EC 2.3.1.179). Catalysed by 3-oxoacyl-[acyl-carrier-protein] synthase II: fabF.
3-Oxododecanoyl-[acp] => (3R)-3-Hydroxydodecanoyl-[acyl-carrier protein]. (3R)-3-Hydroxydodecanoyl-[acyl-carrier protein] + NADP+ <=> 3-Oxododecanoyl-[acp] + NADPH + H+ (R04964, EC 1.1.1.100). Catalysed by 3-oxoacyl-[acyl-carrier protein] reductase: QRN89_04630, fabG, QRN89_07450, QRN89_20170, QRN89_25740.
trans-Dodec-2-enoyl-[acp] => Dodecanoyl-[acyl-carrier protein]. Dodecanoyl-[acyl-carrier protein] + NADP+ <=> trans-Dodec-2-enoyl-[acp] + NADPH + H+ (R04725, EC 1.3.1.104). Catalysed by enoyl-[acyl-carrier protein] reductase III: QRN89_14820.
Dodecanoyl-[acyl-carrier protein] + Malonyl-[acyl-carrier protein] => 3-Oxotetradecanoyl-[acp]. Dodecanoyl-[acyl-carrier protein] + Malonyl-[acyl-carrier protein] <=> 3-Oxotetradecanoyl-[acp] + CO2 + Acyl-carrier protein (R04726, EC 2.3.1.179). Catalysed by 3-oxoacyl-[acyl-carrier-protein] synthase II: fabF.
3-Oxotetradecanoyl-[acp] => (3R)-3-Hydroxytetradecanoyl-[acyl-carrier protein]. (3R)-3-Hydroxytetradecanoyl-[acyl-carrier protein] + NADP+ <=> 3-Oxotetradecanoyl-[acp] + NADPH + H+ (R04566, EC 1.1.1.100). Catalysed by 3-oxoacyl-[acyl-carrier protein] reductase: QRN89_04630, fabG, QRN89_07450, QRN89_20170, QRN89_25740.
trans-Tetradec-2-enoyl-[acp] => Tetradecanoyl-[acp]. Tetradecanoyl-[acp] + NADP+ <=> trans-Tetradec-2-enoyl-[acp] + NADPH + H+ (R04967, EC 1.3.1.104). Catalysed by enoyl-[acyl-carrier protein] reductase III: QRN89_14820.
Tetradecanoyl-[acp] + Malonyl-[acyl-carrier protein] => 3-Oxohexadecanoyl-[acp]. Tetradecanoyl-[acp] + Malonyl-[acyl-carrier protein] <=> 3-Oxohexadecanoyl-[acp] + CO2 + Acyl-carrier protein (R04968, EC 2.3.1.179). Catalysed by 3-oxoacyl-[acyl-carrier-protein] synthase II: fabF.
3-Oxohexadecanoyl-[acp] => (3R)-3-Hydroxypalmitoyl-[acyl-carrier protein]. (3R)-3-Hydroxypalmitoyl-[acyl-carrier protein] + NADP+ <=> 3-Oxohexadecanoyl-[acp] + NADPH + H+ (R04543, EC 1.1.1.100). Catalysed by 3-oxoacyl-[acyl-carrier protein] reductase: QRN89_04630, fabG, QRN89_07450, QRN89_20170, QRN89_25740.
trans-Hexadec-2-enoyl-[acp] => Hexadecanoyl-[acp]. Hexadecanoyl-[acp] + NADP+ <=> trans-Hexadec-2-enoyl-[acp] + NADPH + H+ (R04970, EC 1.3.1.104). Catalysed by enoyl-[acyl-carrier protein] reductase III: QRN89_14820.
Hexadecanoic acid => Palmitoyl-CoA. ATP + Hexadecanoic acid + CoA <=> AMP + Palmitoyl-CoA + Diphosphate (R01280, EC 6.2.1.3). Catalysed by long-chain-fatty-acid---CoA ligase: QRN89_00665, QRN89_02340, QRN89_06605, QRN89_08905, QRN89_11440, QRN89_14760, QRN89_28990, QRN89_30830.
Hexadecanoyl-[acp] => 3-Oxostearoyl-[acp]. Hexadecanoyl-[acp] + Malonyl-[acyl-carrier protein] <=> 3-Oxostearoyl-[acp] + Acyl-carrier protein + CO2 (R07762, EC 2.3.1.179). Catalysed by 3-oxoacyl-[acyl-carrier-protein] synthase II: fabF.
3-Oxostearoyl-[acp] => (3R)-3-Hydroxyoctadecanoyl-[acyl-carrier protein]. 3-Oxostearoyl-[acp] + NADPH + H+ <=> (3R)-3-Hydroxyoctadecanoyl-[acyl-carrier protein] + NADP+ (R07763, EC 1.1.1.100). Catalysed by 3-oxoacyl-[acyl-carrier protein] reductase: QRN89_04630, fabG, QRN89_07450, QRN89_20170, QRN89_25740.
Links Octadecanoyl-[acyl-carrier protein] and Oleoyl-[acyl-carrier protein]. Octadecanoyl-[acyl-carrier protein] + 2 Reduced ferredoxin + Oxygen + 2 H+ <=> Oleoyl-[acyl-carrier protein] + 2 Oxidized ferredoxin + 2 H2O (R03370, EC 1.14.19.2). Catalysed by acyl-[acyl-carrier protein] desaturase: QRN89_30890.
Links Stearoyl-CoA and Oleoyl-CoA. Stearoyl-CoA + 2 Ferrocytochrome b5 + Oxygen + 2 H+ <=> Oleoyl-CoA + 2 Ferricytochrome b5 + 2 H2O (R02222, EC 1.14.19.1). Catalysed by stearoyl-CoA desaturase (Delta-9 desaturase): QRN89_14245.

## Modules complete in this genome
beta-Oxidation, acyl-CoA synthesis (M00086)
beta-Oxidation (M00087)
